One subsystem of AGORA2 Escherichia coli KTE146, a genome-scale metabolic model of Escherichia coli KTE146, version 2.01: 13 reactions and 21 genes.

1. Alanine Racemase, EC 5.1.1.1
   L-alanine <=> D-alanine  (cytosol)
   Genes: 1182725.3.80.peg or 1182725.3.1856.peg

2. D-alanine--D-alanine ligase (EC 6.3.2.4)
   2 D-alanine + ATP => ADP + D-Alanyl-D-alanine + H+ + phosphate  (cytosol)

3. D-Amino acid dehydrogenase, EC 1.4.99.1
   D-alanine + FAD + H2O => FADH2 + Ammonium + Pyruvate  (cytosol)
   Genes: WP_001602283.1 or A311_RS15230

4. N-Acetyl-L-Aspartate Amidohydrolase, EC 3.5.1.15
   N-acetyl-L-aspartate(2-) + H2O => Acetate + L-aspartate  (cytosol)
   Genes: A311_RS12405

5. Argininosuccinate Synthase, EC 6.3.4.5
   L-aspartate + ATP + L-citrulline => AMP + N(omega)-(L-Arginino)succinate + H+ + Diphosphate  (cytosol)
   Genes: 1182725.3.4209_23.peg

6. Argininosuccinate Lyase, EC 4.3.2.1
   N(omega)-(L-Arginino)succinate <=> L-arginine + Fumarate  (cytosol)
   Genes: 1182725.3.1818_25.peg or 1182725.3.5088_26.peg

7. Asparagine Synthase (Glutamine-Hydrolysing), EC 6.3.5.4
   L-aspartate + ATP + L-glutamine + H2O => AMP + L-asparagine + L-glutamate + H+ + Diphosphate  (cytosol)
   Genes: 1182725.3.1240_11.peg

8. L Aspartate ammonia ligase ADP forming
   L-aspartate + ATP + Ammonium <=> ADP + L-asparagine + H+ + phosphate  (cytosol)
   Genes: A311_RS05070

9. L-Asparagine Amidohydrolase / Cyanoamino Acid Metabolism / Nitrogen Metabolism Ec:3.5.1.1 Ec:3.5.1.38
   L-asparagine + H2O => L-aspartate + Ammonium  (cytosol)
   Genes: 1182725.3.2453_16.peg or 1182725.3.3768_15.peg

10. asparagine synthetase, EC 6.3.1.1
   L-aspartate + ATP + Ammonium => AMP + L-asparagine + H+ + Diphosphate  (cytosol)
   Genes: 1182725.3.4877.peg

11. L-aspartase, EC 4.3.1.1
   L-aspartate => Fumarate + Ammonium  (cytosol)
   Genes: WP_000069437.1 or A311_RS06920 or A311_RS22615

12. Aspartate Transaminase, EC 2.6.1.1
   2-Oxoglutarate + L-aspartate <=> L-glutamate + Oxaloacetate  (cytosol)
   Genes: 1182725.3.1578.peg or 1182725.3.2135.peg or 1182725.3.460.peg

13. threo-3-hydroxy-L-aspartate ammonia-lyase
   threo-3-Hydroxy-L-aspartate <=> Ammonium + Oxaloacetate  (cytosol)
   Genes: A311_RS17850 or WP_001601935.1

Subsystem: Alanine and aspartate metabolism